One subsystem of AGORA2 Enterococcus faecalis ERV81, a genome-scale metabolic model of Enterococcus faecalis ERV81, version 2.01: 3 reactions and 4 genes.

1. acetolactate decarboxylase, EC 4.1.1.5
   (S)-2-Acetolactate + H+ -> (R)-Acetoin + CO2  (cytosol)
   Genes: WP_002418694.1 or HMPREF1341_RS15065

2. acetoin dehydrogenase complex, EC 2.3.1.190
   (R)-Acetoin + CoA + NAD+ <-> Acetaldehyde + Acetyl-CoA + H+ + NADH  (cytosol)

3. Butyrate kinase, reversible, EC 2.7.2.7
   ATP + Butyrate <-> ADP + Butanoyl phosphate  (cytosol)
   Genes: HMPREF1341_RS18015 or WP_002369343.1

Subsystem: Butanoate metabolism